Genome-scale model of Yarrowia lipolytica W29 (yhong075-sketch/iyali26_gem): Sphingolipid metabolism
Organism: Yarrowia lipolytica
105 reactions and 16 genes.

reaction | equation | compartment | EC | gene rule | PMID
R427: IPS phospholipase C | H2O + mannosylinositol phosphorylceramide A (C24) -> ceramide-1-(C24) + mannose-1D-myo-inositol 1-phosphate | endoplasmic reticulum | - | YALI1_D23128g | -
R198: ceramide-1 hydroxylase (24C) | H+_p+1 + NADPH + ceramide-1-(C24) + oxygen -> NADP(+)_C21H28N7O17P3 + ceramide-2-(C24) + H2O | endoplasmic reticulum | - | YALI1_E20626g | -
R206: ceramide-3 synthase (24C) | H+_p+1 + NADPH + oxygen + ceramide-2-(C24) -> NADP(+)_C21H28N7O17P3 + H2O + ceramide-3-(C24) | endoplasmic reticulum | 1.-.-.- | YALI1_F17082g | -
R208: ceramide-4 synthase (24C) | H+_p+1 + NADPH + oxygen + ceramide-3-(C24) -> NADP(+)_C21H28N7O17P3 + H2O + ceramide-4-(C24) | endoplasmic reticulum | 1.-.-.- | YALI1_F17082g | -
R269: dihydroceramidase | ceramide-2-(C24) + H2O -> phytosphingosine + lignoceric acid | endoplasmic reticulum | - | YALI1_D25664g | -
R204: ceramide-2 synthase (24C) | tetracosanoyl-CoA + phytosphingosine -> CoA + ceramide-2-(C24) | endoplasmic reticulum | - | YALI1_F09542g | -
R205: ceramide-2 synthase (26C) | hexacosanoyl-CoA + phytosphingosine -> CoA + ceramide-2-(C26) | endoplasmic reticulum | 2.3.1.24 | YALI1_F09542g | -
R207: ceramide-3 synthase (26C) | H+_p+1 + NADPH + oxygen + ceramide-2-(C26) -> NADP(+)_C21H28N7O17P3 + H2O + ceramide-3-(C26) | endoplasmic reticulum | 1.-.-.- | YALI1_F17082g | -
R209: ceramide-4 synthase (26C) | H+_p+1 + NADPH + oxygen + ceramide-3-(C26) -> NADP(+)_C21H28N7O17P3 + H2O + ceramide-4-(C26) | endoplasmic reticulum | 1.-.-.- | YALI1_F17082g | -
R270: dihydroceramidase | ceramide-2-(C26) + H2O -> phytosphingosine + cerotic acid | endoplasmic reticulum | - | YALI1_D25664g | -
R661: phytoceramidase | phytosphingosine + lignoceric acid -> ceramide-2-(C24) + H2O | endoplasmic reticulum | 3.5.1.23 | YALI1_D25664g | -
R662: phytoceramidase | phytosphingosine + cerotic acid -> ceramide-2-(C26) + H2O | endoplasmic reticulum | 3.5.1.23 | YALI1_D25664g | -
R733: sphingolipid long chain base kinase (phytosphingosine) | phytosphingosine + ATP -> phytosphingosine 1-phosphate + ADP | endoplasmic reticulum | 2.7.1.91 | YALI1_B14826g | -
R663: Phytosphingosine phosphate lyase | phytosphingosine 1-phosphate -> 2-hydroxyhexadecanal + O-phosphoethanolamine + H+_p+1 | endoplasmic reticulum | 4.1.2.27 | COBRAProtein583 | -
R37: 3-dehydrosphinganine reductase | 3-ketosphinganine + H+_p+1 + NADPH -> NADP(+)_C21H28N7O17P3 + sphinganine | endoplasmic reticulum | 1.1.1.102 | COBRAProtein42 | -
R202: ceramide-1 synthase (24C) | sphinganine + tetracosanoyl-CoA -> CoA + ceramide-1-(C24) + H+_p+1 | endoplasmic reticulum | - | YALI1_F09542g | -
R199: ceramide-1 hydroxylase (24C) | H+_p+1 + NADPH + ceramide-1-(C24) + oxygen -> NADP(+)_C21H28N7O17P3 + H2O + ceramide-2'-(C24) | endoplasmic reticulum | 1.-.-.- | YALI1_F17082g | -
R200: ceramide-1 hydroxylase (26C) | H+_p+1 + NADPH + oxygen + ceramide-1-(C26) -> NADP(+)_C21H28N7O17P3 + H2O + ceramide-2-(C26) | endoplasmic reticulum | - | YALI1_E20626g | -
R201: ceramide-1 hydroxylase (26C) | H+_p+1 + NADPH + oxygen + ceramide-1-(C26) -> NADP(+)_C21H28N7O17P3 + H2O + ceramide-2'-(C26) | endoplasmic reticulum | 1.-.-.- | YALI1_F17082g | -
R267: dihydroceramidase | sphinganine + lignoceric acid <-> ceramide-1-(C24) + H2O + H+_p+1 | endoplasmic reticulum | - | YALI1_D25664g | -
R268: dihydroceramidase | sphinganine + cerotic acid <-> ceramide-1-(C26) + H2O + H+_p+1 | endoplasmic reticulum | - | YALI1_D25664g | -
R722: serine palmitotransferase | palmitoyl-CoA + L-serine + H+_p+1 -> 3-ketosphinganine + CoA + CO2 | endoplasmic reticulum | 2.3.1.50 | YALI1_C04265g and YALI1_F20637g | -
R732: sphingoid base-phosphate phosphatase (sphinganine 1-phosphatase) | H2O + sphinganine 1-phosphate + H+_p+1 -> sphinganine + phosphate | endoplasmic reticulum | 3.1.3.4, 3.1.3.- | YALI1_E25290g or YALI1_C15776g | -
R203: ceramide-1 synthase (26C) | sphinganine + hexacosanoyl-CoA -> CoA + ceramide-1-(C26) + H+_p+1 | endoplasmic reticulum | 2.3.1.24 | YALI1_F09542g | -
R2136: dihydroceramide, NADPH: oxygen oxidoreductase | H+_p+1 + NADPH + oxygen + Dihydroceramide -> NADP(+)_C21H28N7O17P3 + H2O + Phytoceramide | endoplasmic reticulum | - | YALI1_E20626g | -
R664: phytosphingosine synthesis | NADPH + sphinganine + oxygen -> NADP(+)_C21H28N7O17P3 + H2O + phytosphingosine | endoplasmic reticulum | 2.7.1.17, 1.14.13.169 | YALI1_E20626g | -
R734: sphingolipid long chain base kinase (sphinganine) | sphinganine + ATP -> sphinganine 1-phosphate + ADP + H+_p+1 | endoplasmic reticulum | 2.7.1.91 | YALI1_B14826g | -
R730: sphinganine phosphate lyase | sphinganine 1-phosphate -> O-phosphoethanolamine + hexadecanal + H+_p+1 | endoplasmic reticulum | 4.1.2.27 | COBRAProtein583 | -
R2134: acyl-CoA:sphingosine N-acyltransferase | ceramide-1-(C24) + Acyl-coA -> CoA + Dihydroceramide | endoplasmic reticulum | 2.3.1.24, 2.3.1.297, 2.3.1.291, 2.3.1.298 | YALI1_F09542g or YALI1_D05038g | -
R731: sphingoid base-phosphate phosphatase (phytosphingosine 1-phosphate) | H2O + phytosphingosine 1-phosphate -> phytosphingosine + phosphate | endoplasmic reticulum | 3.1.3.4, 3.1.3.- | YALI1_E25290g | -
R428: IPS phospholipase C | H2O + mannosylinositol phosphorylceramide A (C26) -> ceramide-1-(C26) + mannose-1D-myo-inositol 1-phosphate | endoplasmic reticulum | - | YALI1_D23128g | -
R429: IPS phospholipase C | H2O + mannosylinositol phosphorylceramide B' (C24) -> ceramide-2'-(C24) + mannose-1D-myo-inositol 1-phosphate | endoplasmic reticulum | - | YALI1_D23128g | -
R430: IPS phospholipase C | H2O + mannosylinositol phosphorylceramide B' (C26) -> ceramide-2'-(C26) + mannose-1D-myo-inositol 1-phosphate | endoplasmic reticulum | - | YALI1_D23128g | -
R431: IPS phospholipase C | H2O + mannosylinositol phosphorylceramide B (C24) -> ceramide-2-(C24) + mannose-1D-myo-inositol 1-phosphate | endoplasmic reticulum | - | YALI1_D23128g | -
R432: IPS phospholipase C | H2O + mannosylinositol phosphorylceramide B (C26) -> ceramide-2-(C26) + mannose-1D-myo-inositol 1-phosphate | endoplasmic reticulum | - | YALI1_D23128g | -
R433: IPS phospholipase C | H2O + mannosylinositol phosphorylceramide C (C24) -> ceramide-3-(C24) + mannose-1D-myo-inositol 1-phosphate | endoplasmic reticulum | - | YALI1_D23128g | -
R434: IPS phospholipase C | H2O + mannosylinositol phosphorylceramide C (C26) -> ceramide-3-(C26) + mannose-1D-myo-inositol 1-phosphate | endoplasmic reticulum | - | YALI1_D23128g | -
R435: IPS phospholipase C | H2O + mannosylinositol phosphorylceramide D (C24) -> ceramide-4-(C24) + mannose-1D-myo-inositol 1-phosphate | endoplasmic reticulum | - | YALI1_D23128g | -
R436: IPS phospholipase C | H2O + mannosylinositol phosphorylceramide D (C26) -> ceramide-4-(C26) + mannose-1D-myo-inositol 1-phosphate | endoplasmic reticulum | - | YALI1_D23128g | -
R437: IPS phospholipase C | H2O + inositol phosphomannosylinositol phosphoceramide A (C24) -> ceramide-1-(C24) + mannose-(1D-myo-inositol 1-phosphate)2 | endoplasmic reticulum | - | YALI1_D23128g | -
R438: IPS phospholipase C | H2O + inositol phosphomannosylinositol phosphoceramide A (C26) -> ceramide-1-(C26) + mannose-(1D-myo-inositol 1-phosphate)2 | endoplasmic reticulum | - | YALI1_D23128g | -
R439: IPS phospholipase C | H2O + inositol phosphomannosylinositol phosphoceramide B' (C24) -> ceramide-2'-(C24) + mannose-(1D-myo-inositol 1-phosphate)2 | endoplasmic reticulum | - | YALI1_D23128g | -
R440: IPS phospholipase C | H2O + inositol phosphomannosylinositol phosphoceramide B' (C26) -> ceramide-2'-(C26) + mannose-(1D-myo-inositol 1-phosphate)2 | endoplasmic reticulum | - | YALI1_D23128g | -
R441: IPS phospholipase C | H2O + inositol phosphomannosylinositol phosphoceramide B (C24) -> ceramide-2-(C24) + mannose-(1D-myo-inositol 1-phosphate)2 | endoplasmic reticulum | - | YALI1_D23128g | -
R442: IPS phospholipase C | H2O + inositol phosphomannosylinositol phosphoceramide B (C26) -> ceramide-2-(C26) + mannose-(1D-myo-inositol 1-phosphate)2 | endoplasmic reticulum | - | YALI1_D23128g | -
R443: IPS phospholipase C | H2O + inositol phosphomannosylinositol phosphoceramide C (C24) -> ceramide-3-(C24) + mannose-(1D-myo-inositol 1-phosphate)2 | endoplasmic reticulum | - | YALI1_D23128g | -
R444: IPS phospholipase C | H2O + inositol phosphomannosylinositol phosphoceramide C (C26) -> ceramide-3-(C26) + mannose-(1D-myo-inositol 1-phosphate)2 | endoplasmic reticulum | - | YALI1_D23128g | -
R445: IPS phospholipase C | H2O + inositol phosphomannosylinositol phosphoceramide D (C24) -> ceramide-4-(C24) + mannose-(1D-myo-inositol 1-phosphate)2 | endoplasmic reticulum | - | YALI1_D23128g | -
R446: IPS phospholipase C | H2O + inositol phosphomannosylinositol phosphoceramide D (C26) -> ceramide-4-(C26) + mannose-(1D-myo-inositol 1-phosphate)2 | endoplasmic reticulum | - | YALI1_D23128g | -
R447: IPS phospholipase C | H2O + inositol-P-ceramide A (C24) -> 1D-myo-inositol 3-phosphate + ceramide-1-(C24) | mitochondria | - | YALI1_D23128g | -
R448: IPS phospholipase C | H2O + inositol-P-ceramide A (C26) -> 1D-myo-inositol 3-phosphate + ceramide-1-(C26) | mitochondria | - | YALI1_D23128g | -
R449: IPS phospholipase C | H2O + inositol-P-ceramide B' (C24) -> 1D-myo-inositol 3-phosphate + ceramide-2'-(C24) | mitochondria | - | YALI1_D23128g | -
R450: IPS phospholipase C | H2O + inositol-P-ceramide B' (C26) -> 1D-myo-inositol 3-phosphate + ceramide-2'-(C26) | mitochondria | - | YALI1_D23128g | -
R451: IPS phospholipase C | H2O + inositol-P-ceramide B (C24) -> 1D-myo-inositol 3-phosphate + ceramide-2-(C24) | mitochondria | - | YALI1_D23128g | -
R452: IPS phospholipase C | H2O + inositol-P-ceramide B (C26) -> 1D-myo-inositol 3-phosphate + ceramide-2-(C26) | mitochondria | - | YALI1_D23128g | -
R453: IPS phospholipase C | H2O + inositol-P-ceramide C (C24) -> 1D-myo-inositol 3-phosphate + ceramide-3-(C24) | mitochondria | - | YALI1_D23128g | -
R454: IPS phospholipase C | H2O + inositol-P-ceramide C (C26) -> 1D-myo-inositol 3-phosphate + ceramide-3-(C26) | mitochondria | - | YALI1_D23128g | -
R455: IPS phospholipase C | H2O + inositol-P-ceramide D (C24) -> 1D-myo-inositol 3-phosphate + ceramide-4-(C24) | mitochondria | - | YALI1_D23128g | -
R456: IPS phospholipase C | H2O + inositol-P-ceramide D (C26) -> 1D-myo-inositol 3-phosphate + ceramide-4-(C26) | mitochondria | - | YALI1_D23128g | -
R457: IPS phospholipase C | H2O + mannosylinositol phosphorylceramide A (C24) -> ceramide-1-(C24) + mannose-1D-myo-inositol 1-phosphate | mitochondria | - | YALI1_D23128g | -
R458: IPS phospholipase C | H2O + mannosylinositol phosphorylceramide A (C26) -> ceramide-1-(C26) + mannose-1D-myo-inositol 1-phosphate | mitochondria | - | YALI1_D23128g | -
R459: IPS phospholipase C | H2O + mannosylinositol phosphorylceramide B' (C24) -> ceramide-2'-(C24) + mannose-1D-myo-inositol 1-phosphate | mitochondria | - | YALI1_D23128g | -
R460: IPS phospholipase C | H2O + mannosylinositol phosphorylceramide B' (C26) -> ceramide-2'-(C26) + mannose-1D-myo-inositol 1-phosphate | mitochondria | - | YALI1_D23128g | -
R461: IPS phospholipase C | H2O + mannosylinositol phosphorylceramide B (C24) -> ceramide-2-(C24) + mannose-1D-myo-inositol 1-phosphate | mitochondria | - | YALI1_D23128g | -
R462: IPS phospholipase C | H2O + mannosylinositol phosphorylceramide B (C26) -> ceramide-2-(C26) + mannose-1D-myo-inositol 1-phosphate | mitochondria | - | YALI1_D23128g | -
R463: IPS phospholipase C | H2O + mannosylinositol phosphorylceramide C (C24) -> ceramide-3-(C24) + mannose-1D-myo-inositol 1-phosphate | mitochondria | - | YALI1_D23128g | -
R464: IPS phospholipase C | H2O + mannosylinositol phosphorylceramide C (C26) -> ceramide-3-(C26) + mannose-1D-myo-inositol 1-phosphate | mitochondria | - | YALI1_D23128g | -
R465: IPS phospholipase C | H2O + mannosylinositol phosphorylceramide D (C24) -> ceramide-4-(C24) + mannose-1D-myo-inositol 1-phosphate | mitochondria | - | YALI1_D23128g | -
R466: IPS phospholipase C | H2O + mannosylinositol phosphorylceramide D (C26) -> ceramide-4-(C26) + mannose-1D-myo-inositol 1-phosphate | mitochondria | - | YALI1_D23128g | -
R467: IPS phospholipase C | H2O + inositol phosphomannosylinositol phosphoceramide A (C24) -> ceramide-1-(C24) + mannose-(1D-myo-inositol 1-phosphate)2 | mitochondria | - | YALI1_D23128g | -
R468: IPS phospholipase C | H2O + inositol phosphomannosylinositol phosphoceramide A (C26) -> ceramide-1-(C26) + mannose-(1D-myo-inositol 1-phosphate)2 | mitochondria | - | YALI1_D23128g | -
R469: IPS phospholipase C | H2O + inositol phosphomannosylinositol phosphoceramide B' (C24) -> ceramide-2'-(C24) + mannose-(1D-myo-inositol 1-phosphate)2 | mitochondria | - | YALI1_D23128g | -
R470: IPS phospholipase C | H2O + inositol phosphomannosylinositol phosphoceramide B' (C26) -> ceramide-2'-(C26) + mannose-(1D-myo-inositol 1-phosphate)2 | mitochondria | - | YALI1_D23128g | -
R471: IPS phospholipase C | H2O + inositol phosphomannosylinositol phosphoceramide B (C24) -> ceramide-2-(C24) + mannose-(1D-myo-inositol 1-phosphate)2 | mitochondria | - | YALI1_D23128g | -
R472: IPS phospholipase C | H2O + inositol phosphomannosylinositol phosphoceramide B (C26) -> ceramide-2-(C26) + mannose-(1D-myo-inositol 1-phosphate)2 | mitochondria | - | YALI1_D23128g | -
R473: IPS phospholipase C | H2O + inositol phosphomannosylinositol phosphoceramide C (C24) -> ceramide-3-(C24) + mannose-(1D-myo-inositol 1-phosphate)2 | mitochondria | - | YALI1_D23128g | -
R474: IPS phospholipase C | H2O + inositol phosphomannosylinositol phosphoceramide C (C26) -> ceramide-3-(C26) + mannose-(1D-myo-inositol 1-phosphate)2 | mitochondria | - | YALI1_D23128g | -
R475: IPS phospholipase C | H2O + inositol phosphomannosylinositol phosphoceramide D (C24) -> ceramide-4-(C24) + mannose-(1D-myo-inositol 1-phosphate)2 | mitochondria | - | YALI1_D23128g | -
R476: IPS phospholipase C | H2O + inositol phosphomannosylinositol phosphoceramide D (C26) -> ceramide-4-(C26) + mannose-(1D-myo-inositol 1-phosphate)2 | mitochondria | - | YALI1_D23128g | -
R477: IPS phospholipase C | H2O + inositol-P-ceramide A (C24) -> ceramide-1-(C24) + 1D-myo-inositol 1-phosphate + 2 H+_p+1 | endoplasmic reticulum | - | YALI1_D23128g | -
R478: IPS phospholipase C | H2O + inositol-P-ceramide A (C26) -> ceramide-1-(C26) + 1D-myo-inositol 1-phosphate + 2 H+_p+1 | endoplasmic reticulum | - | YALI1_D23128g | -
R479: IPS phospholipase C | H2O + inositol-P-ceramide B' (C24) -> ceramide-2'-(C24) + 1D-myo-inositol 1-phosphate + 2 H+_p+1 | endoplasmic reticulum | - | YALI1_D23128g | -
R480: IPS phospholipase C | H2O + inositol-P-ceramide B' (C26) -> ceramide-2'-(C26) + 1D-myo-inositol 1-phosphate + 2 H+_p+1 | endoplasmic reticulum | - | YALI1_D23128g | -
R481: IPS phospholipase C | H2O + inositol-P-ceramide B (C24) -> ceramide-2-(C24) + 1D-myo-inositol 1-phosphate + 2 H+_p+1 | endoplasmic reticulum | - | YALI1_D23128g | -
R482: IPS phospholipase C | H2O + inositol-P-ceramide B (C26) -> ceramide-2-(C26) + 1D-myo-inositol 1-phosphate + 2 H+_p+1 | endoplasmic reticulum | - | YALI1_D23128g | -
R483: IPS phospholipase C | H2O + inositol-P-ceramide C (C24) -> ceramide-3-(C24) + 1D-myo-inositol 1-phosphate + 2 H+_p+1 | endoplasmic reticulum | - | YALI1_D23128g | -
R484: IPS phospholipase C | H2O + inositol-P-ceramide C (C26) -> ceramide-3-(C26) + 1D-myo-inositol 1-phosphate + 2 H+_p+1 | endoplasmic reticulum | - | YALI1_D23128g | -
R485: IPS phospholipase C | H2O + inositol-P-ceramide D (C24) -> ceramide-4-(C24) + 1D-myo-inositol 1-phosphate + 2 H+_p+1 | endoplasmic reticulum | - | YALI1_D23128g | -
R486: IPS phospholipase C | H2O + inositol-P-ceramide D (C26) -> ceramide-4-(C26) + 1D-myo-inositol 1-phosphate + 2 H+_p+1 | endoplasmic reticulum | - | YALI1_D23128g | -
R2124: Ceramide-1 synthase (26C) | hexacosanoyl-CoA + Sphinganine -> H+_p+1 + CoA + Ceramide-1 (Sphinganine:n-C26:0) | cytoplasm | - | YALI1_F09542g or YALI1_D05038g | -
R2148: Inositol phosphorylceramide synthase (ceramide-1, 26C), yeast-specific | 0.01 1-phosphatidyl-1D-myo-inositol + Ceramide-1 (Sphinganine:n-C26:0) -> 0.01 1,2-Diacyl-sn-glycerol + 0.01 Inositol phosphorylceramide, ceramide-1 (26C), yeast-specific | cytoplasm | 1.14.19.17 | YALI1_D08000g | -
R2149: mannose-inositol phosphorylceramide synthase (ceramide-1, 26C), yeast-specific | GDP-alpha-D-mannose + 0.01 Inositol phosphorylceramide, ceramide-1 (26C), yeast-specific -> H+_p+1 + GDP + 0.01 mannosylinositol phosphorylceramide A (C26) | cytoplasm | - | YALI1_F10633g and YALI1_F21567g | -
R2127: Ceramide-1 synthase (24C) | tetracosanoyl-CoA + Sphinganine -> H+_p+1 + CoA + Ceramide-1 (Sphinganine:n-C24:0) | cytoplasm | - | YALI1_F09542g or YALI1_D05038g | -
R2143: Inositol phosphorylceramide synthase (ceramide-1, 24C), yeast-specific | 0.01 1-phosphatidyl-1D-myo-inositol + Ceramide-1 (Sphinganine:n-C24:0) -> 0.01 1,2-Diacyl-sn-glycerol + 0.01 Inositol phosphorylceramide, ceramide-1 (24C), yeast-specific | cytoplasm | 1.14.19.17 | YALI1_D08000g | -
R2146: mannose-inositiol phophorylceramide synthase (ceramide-1, 24C), yeast-specific | GDP-alpha-D-mannose + 0.01 Inositol phosphorylceramide, ceramide-1 (24C), yeast-specific -> H+_p+1 + GDP + 0.01 mannosylinositol phosphorylceramide A (C24) | cytoplasm | - | YALI1_F10633g and YALI1_F21567g | -
R2129: Ceramide-2 synthase (24C) | tetracosanoyl-CoA + Phytosphingosine -> H+_p+1 + CoA + Ceramide-2 (Phytosphingosine:n-C24:0) | cytoplasm | - | YALI1_F09542g or YALI1_D05038g | -
R2151: Inositol phosphorylceramide synthase (ceramide-2, 24C), yeast-specific | 0.01 1-phosphatidyl-1D-myo-inositol + Ceramide-2 (Phytosphingosine:n-C24:0) -> 0.01 1,2-Diacyl-sn-glycerol + 0.01 Inositol phosphorylceramide, ceramide-2 (24C), yeast-specific | cytoplasm | 1.14.19.17 | YALI1_D08000g | -
R2152: mannose-inositol phosphorylceramide synthase (ceramide-2, 24C), yeast-specific | GDP-alpha-D-mannose + 0.01 Inositol phosphorylceramide, ceramide-2 (24C), yeast-specific -> H+_p+1 + GDP + 0.01 mannosylinositol phosphorylceramide B (C24) | cytoplasm | - | YALI1_F10633g and YALI1_F21567g | -
R2132: Ceramide-2 synthase (26C) | hexacosanoyl-CoA + Phytosphingosine -> H+_p+1 + CoA + Ceramide-2 (Phytosphingosine:n-C26:0) | cytoplasm | - | YALI1_F09542g or YALI1_D05038g | -
R2154: Inositol phosphoryceramide synthase (ceramide-2, 26C), yeast-specific | 0.01 1-phosphatidyl-1D-myo-inositol + Ceramide-2 (Phytosphingosine:n-C26:0) -> 0.01 1,2-Diacyl-sn-glycerol + 0.01 Inositol phosphorylceramide, ceramide-2 (26C), yeast-specific | cytoplasm | 1.14.19.17 | YALI1_D08000g | -
R2155: mannose-inositol phosphorylceramide synthase (ceramide-2, 26C), yeast-specific | GDP-alpha-D-mannose + 0.01 Inositol phosphorylceramide, ceramide-2 (26C), yeast-specific -> H+_p+1 + GDP + 0.01 mannosylinositol phosphorylceramide B (C26) | cytoplasm | - | YALI1_F10633g and YALI1_F21567g | -
R2157: Inositol phosphorylceramide synthase (ceramide-3, 24C), yeast-specific | 0.01 1-phosphatidyl-1D-myo-inositol + Ceramide-3 (Phytosphingosine:n-C24:0OH) -> 0.01 1,2-Diacyl-sn-glycerol + 0.01 Inositol phosphorylceramide, ceramide-3 (24C), yeast-specific | cytoplasm | 1.14.19.17 | YALI1_D08000g | -
R2159: mannose-inositol phosphorylceramide synthase (ceramide-3, 24C), yeast-specific | GDP-alpha-D-mannose + 0.01 Inositol phosphorylceramide, ceramide-3 (24C), yeast-specific -> H+_p+1 + GDP + 0.01 mannosylinositol phosphorylceramide C (C24) | cytoplasm | - | YALI1_F10633g and YALI1_F21567g | -
R2161: Inositol phosphorylceramide synthase (ceramide-3, 26C), yeast-specific | 0.01 1-phosphatidyl-1D-myo-inositol + Ceramide-3 (Phytosphingosine:n-C26:0OH) -> 0.01 1,2-Diacyl-sn-glycerol + 0.01 Inositol phosphorylceramide, ceramide-3 (26C), yeast-specific | cytoplasm | 1.14.19.17 | YALI1_D08000g | -
R2162: mannose-inositol phosphorylceramide synthase (ceramide-3, 26C), yeast-specific | GDP-alpha-D-mannose + 0.01 Inositol phosphorylceramide, ceramide-3 (26C), yeast-specific -> H+_p+1 + GDP + 0.01 mannosylinositol phosphorylceramide C (C26) | cytoplasm | - | YALI1_F10633g and YALI1_F21567g | -

Genes: COBRAProtein42, YALI1_E20626g, YALI1_F17082g, YALI1_F09542g, YALI1_D25664g, YALI1_D23128g, COBRAProtein583, YALI1_C04265g, YALI1_F20637g, YALI1_E25290g, YALI1_C15776g, YALI1_B14826g, YALI1_D05038g, YALI1_D08000g, YALI1_F10633g, YALI1_F21567g